Path2Models BMID000000141237: Glucosinolate biosynthesis
Organism: Streptococcus gordonii str. Challis substr. CH1
3 reactions and 2 genes.
The model assigns no subsystems; reactions are grouped by the KEGG pathway of their KEGG reaction, so a group may be only a fragment of its pathway. Arrows are two-way because the pipeline did not curate directions.

- 3-methyl-2-oxobutanoate + L-glutamate <=> L-valine zwitterion + 2-oxoglutarate in the intracellular. L-Valine:2-oxoglutarate aminotransferase (EC 2.6.1.42, 2.6.1.6), encoded by SGO_1238 or SGO_0429.
- 2-oxoglutarate + L-isoleucine zwitterion <=> (S)-3-methyl-2-oxovalerate + L-glutamate in the intracellular. L-Isoleucine:2-oxoglutarate aminotransferase (EC 2.6.1.42, 2.6.1.67), encoded by SGO_1238.
- 4-methyl-2-oxopentanoate + L-glutamate <=> L-leucine zwitterion + 2-oxoglutarate in the intracellular. L-Leucine:2-oxoglutarate aminotransferase (EC 2.6.1.42, 2.6.1.6, 2.6.1.67), encoded by SGO_1238.